One subsystem of 2702.438 (emmamglass/bacterialvaginosis_interactions), a genome-scale metabolic model of Gardnerella vaginalis: 4 reactions and 1 gene.
The model file names no subsystems; reactions are grouped by the subsystem or pathway that their identifiers have in BiGG, VMH, KEGG or MetaCyc, so a group may be only a fragment of its pathway.
Identifiers like metg:HT051_02635 are KEGG genes, often of other species, which seem to stand in for this genome's matching genes.

1. Glycochenodeoxycholate amidohydrolase, EC 3.5.1.24
   Glycochenodeoxycholate + H2O <=> Chenodiol + Glycine  (cytosol)
   Genes: metg:HT051_02635

2. Glycocholate amidohydrolase, EC 3.5.1.24
   Glycocholate + H2O <=> Cholate + Glycine  (cytosol)
   Genes: metg:HT051_02635

3. Taurocholate amidohydrolase, EC 3.5.1.24
   Taurocholate + H2O <=> Taurine + Cholate  (cytosol)
   Genes: metg:HT051_02635

4. chenodeoxycholoyltaurine amidohydrolase, EC 3.5.1.24, 3.5.1.74
   Taurochenodeoxycholate + H2O <=> Taurine + Chenodiol  (cytosol)
   Genes: metg:HT051_02635

Subsystem: Primary bile acid biosynthesis